Phenylalanine, tyrosine and tryptophan biosynthesis in Gardnerella vaginalis JCP7275
Subsystem of 1261057.4 (emmamglass/Gardnerella_Pangenome), a genome-scale metabolic model of Gardnerella vaginalis JCP7275. It holds 10 reactions and 10 genes.
The model file names no subsystems; reactions are grouped by the subsystem or pathway that their identifiers have in BiGG, VMH, KEGG or MetaCyc, so a group may be only a fragment of its pathway.
The model names genes by KEGG entries, such as vbr:A6E01_16510. These are probably homologs, not this organism's own genes.

1. L-Arogenate hydro-lyase (decarboxylating) (rxn19253_c), EC 4.2.1.51, 4.2.1.91
   Pretyrosine + H+ => H2O + CO2 + L-Phenylalanine  (cytosol)
   Genes: vbr:A6E01_16510 or gvh:HMPREF9231_0415 or bbay:A4V04_08065

2. 3-Dehydroquinate-Synthase-Rxn.D (rxn32559_c), EC 4.2.3.4
   DAHP => 5-Dehydroquinate + Phosphate  (cytosol)
   Genes: gvg:HMPREF0421_21086

3. 3-DEHYDROQUINATE-DEHYDRATASE-RXN (rxn30580_c), EC 4.2.1.10
   5-Dehydroquinate <=> 3-Dehydroshikimate + H2O  (cytosol)
   Genes: gvh:HMPREF9231_0451

4. Shikimate 5-Dehydrogenase (rxn27110_c), EC 1.1.1.25, 1.1.1.282
   NADP + Shikimate <=> NADPH + H+ + 3-Dehydroshikimate  (cytosol)
   Genes: gvg:HMPREF0421_20764

5. ATP:shikimate 3-phosphotransferase (rxn38710_c), EC 2.7.1.71
   Shikimate + ATP <=> ADP + H+ + 3-phosphoshikimate  (cytosol)
   Genes: gvg:HMPREF0421_21086

6. 3-Phosphoshikimate 1-Carboxyvinyltransferase (rxn33166_c), EC 2.5.1.19
   Phosphoenolpyruvate + 3-phosphoshikimate => 5-O--1-Carboxyvinyl-3-phosphoshikimate + Phosphate  (cytosol)
   Genes: gvg:HMPREF0421_20573

7. Chorismate Synthase (rxn32460_c), EC 4.2.3.5
   5-O--1-Carboxyvinyl-3-phosphoshikimate => Phosphate + Chorismate  (cytosol)
   Genes: gvh:HMPREF9231_0449

8. Chorismate Mutase (rxn33299_c), EC 5.4.99.5
   Chorismate => Prephenate  (cytosol)
   Genes: gvh:HMPREF9231_1339 or gvh:HMPREF9231_0415

9. Prephenate Dehydratase (rxn33346_c), EC 4.2.1.51, 4.2.1.91
   H+ + Prephenate => H2O + CO2 + Phenylpyruvate  (cytosol)
   Genes: vbr:A6E01_16510 or gvh:HMPREF9231_0415 or bbay:A4V04_08065

10. ANPRT (rxn38274_c), EC 2.4.2.18
   Anthranilate + PRPP => N-5-phosphoribosyl-anthranilate + PPi + H+  (cytosol)
   Genes: daa:AKL17_1428